iSBO_1134 (pascalaldo/bigg_models_data): Murein Recycling
Organism: an organism or community that the file does not name
38 reactions and 29 genes.
The model file names no subsystems; reactions are grouped by the subsystem or pathway that their identifiers have in BiGG, VMH, KEGG or MetaCyc, so a group may be only a fragment of its pathway.

reaction | equation | compartment | EC | gene rule | PMID
D-alanine-D-alanine dipeptidase | D-Alanyl-D-alanine + H2O → 2 D-Alanine | cytosol | 3.4.13.22 | SBO_1569 | -
murein D,D-endopeptidase (murein3px4p) (periplasm) | H2O + two disacharide linked murein units, tripeptide crosslinked tetrapeptide (A2pm->D-ala) (middle of chain) → two linked disacharide tetrapeptide and tripeptide murein units (uncrosslinked, middle of chain) | periplasm | - | SBO_3200 or SBO_2365 or SBO_1010 | -
murein lytic transglycosylase (murein4p3p) (periplasm) | two linked disacharide tetrapeptide and tripeptide murein units (uncrosslinked, middle of chain) → N-Acetyl-D-glucosamine(anhydrous)N-Acetylmuramyl-tripeptide + N-Acetyl-D-glucosamine(anhydrous)N-Acetylmuramyl-tetrapeptide | periplasm | - | SBO_1880 or SBO_2586 or SBO_3027 or SBO_4455 or SBO_2696 or SBO_2817 | -
N-Acetyl-D-glucosamine(anhydrous)N-Acetylmuramyl-tripeptide amidase (periplasm) | N-Acetyl-D-glucosamine(anhydrous)N-Acetylmuramyl-tripeptide + H2O → L-alanine-D-glutamate-meso-2,6-diaminoheptanedioate + N-Acetyl-D-glucosamine(anhydrous)N-Acetylmuramic acid | periplasm | - | SBO_2460 or SBO_2707 or SBO_4287 | -
tripeptide (LalaDgluMdap) transport via ABC system (periplasm) | L-alanine-D-glutamate-meso-2,6-diaminoheptanedioate [periplasm] + ATP [cytosol] + H2O [cytosol] → L-alanine-D-glutamate-meso-2,6-diaminoheptanedioate [cytosol] + ADP [cytosol] + H+ [cytosol] + Phosphate [cytosol] | several | - | SBO_1733 and SBO_1823 and SBO_1822 and SBO_1821 and SBO_1820 | -
L-alanyl-gamma-D-glutamyl-meso-diaminopimelate hydrolase | L-alanine-D-glutamate-meso-2,6-diaminoheptanedioate + H2O → meso-2,6-Diaminoheptanedioate + L-alanine-D-glutamate | cytosol | - | SBO_1744 | -
L-alanyl-gamma-glutamate epimerase | L-alanine-D-glutamate ⇌ L-alanine-L-glutamate | cytosol | 5.1.1.20 | SBO_1745 | -
L-alanyl-gamma-L-glutamate peptidase | L-alanine-L-glutamate + H2O → L-Alanine + L-Glutamate | cytosol | 3.4.13.18 | SBO_0243 | -
UDP-N-acetylmuramate:L-alanyl-gamma-D-glutamyl-meso-diaminopimelate ligase | L-alanine-D-glutamate-meso-2,6-diaminoheptanedioate + ATP + UDP-N-acetylmuramate → ADP + H+ + Phosphate + UDP-N-acetylmuramoyl-L-alanyl-D-gamma-glutamyl-meso-2,6-diaminopimelate | cytosol | - | SBO_4213 | -
GlcNAc-anhMurNAc transport in via proton symport (periplasm) | N-Acetyl-D-glucosamine(anhydrous)N-Acetylmuramic acid [periplasm] + H+ [periplasm] → N-Acetyl-D-glucosamine(anhydrous)N-Acetylmuramic acid [cytosol] + H+ [cytosol] | several | - | SBO_0327 | -
N-Acetyl-D-glucosamine(anhydrous)N-Acetylmuramyl beta -1,4-N-acetylglucosaminidase | N-Acetyl-D-glucosamine(anhydrous)N-Acetylmuramic acid + H2O → N-Acetyl-D-glucosamine + 1,6-anhydrous-N-Acetylmuramate | cytosol | - | SBO_1954 | -
N-acetylglucosamine kinase | N-Acetyl-D-glucosamine + ATP → N-Acetyl-D-glucosamine 6-phosphate + ADP + H+ | cytosol | 2.7.1.59 | SBO_1942 | -
1,6-anhydrous-N-Acetylmuramate kinase | 1,6-anhydrous-N-Acetylmuramate + ATP + H2O → N-acetylmuramate 6-phosphate + ADP + H+ | cytosol | - | SBO_1494 | -
GlcNAc-anhMurNAc tripeptide transport in via proton symport (periplasm) | N-Acetyl-D-glucosamine(anhydrous)N-Acetylmuramyl-tripeptide [periplasm] + H+ [periplasm] → N-Acetyl-D-glucosamine(anhydrous)N-Acetylmuramyl-tripeptide [cytosol] + H+ [cytosol] | several | - | SBO_0327 | -
N-Acetyl-D-glucosamine(anhydrous)N-Acetylmuramyl-tripeptide amidase | N-Acetyl-D-glucosamine(anhydrous)N-Acetylmuramyl-tripeptide + H2O → L-alanine-D-glutamate-meso-2,6-diaminoheptanedioate + N-Acetyl-D-glucosamine(anhydrous)N-Acetylmuramic acid | cytosol | - | SBO_0099 | -
N-Acetyl-D-glucosamine(anhydrous)N-Acetylmuramyl-tripeptide beta -1,4-N-acetylglucosaminidase | N-Acetyl-D-glucosamine(anhydrous)N-Acetylmuramyl-tripeptide + H2O → N-Acetyl-D-glucosamine + 1,6-anhydrous-N-Acetylmuramyl-tripeptide | cytosol | - | SBO_1954 | -
anhydrous-N-Acetylmuramyl-tripeptide amidase | 1,6-anhydrous-N-Acetylmuramyl-tripeptide + H2O → L-alanine-D-glutamate-meso-2,6-diaminoheptanedioate + 1,6-anhydrous-N-Acetylmuramate | cytosol | - | SBO_0099 | -
N-Acetyl-D-glucosamine(anhydrous)N-Acetylmuramyl-tetrapeptide amidase (periplasm) | N-Acetyl-D-glucosamine(anhydrous)N-Acetylmuramyl-tetrapeptide + H2O → L-alanine-D-glutamate-meso-2,6-diaminoheptanedioate-D-alanine + N-Acetyl-D-glucosamine(anhydrous)N-Acetylmuramic acid | periplasm | - | SBO_2460 or SBO_2707 or SBO_4287 | -
tetrapeptide L,D-carboxypeptidase (periplasm) | L-alanine-D-glutamate-meso-2,6-diaminoheptanedioate-D-alanine + H2O → L-alanine-D-glutamate-meso-2,6-diaminoheptanedioate + D-Alanine | periplasm | - | - | -
tetrapeptide (LalaDgluMdapDala) transport via ABC system (periplasm) | L-alanine-D-glutamate-meso-2,6-diaminoheptanedioate-D-alanine [periplasm] + ATP [cytosol] + H2O [cytosol] → L-alanine-D-glutamate-meso-2,6-diaminoheptanedioate-D-alanine [cytosol] + ADP [cytosol] + H+ [cytosol] + Phosphate [cytosol] | several | - | SBO_1824 and SBO_1823 and SBO_1822 and SBO_1821 and SBO_1820 | -
tetrapeptide L,D-carboxypeptidase | L-alanine-D-glutamate-meso-2,6-diaminoheptanedioate-D-alanine + H2O → L-alanine-D-glutamate-meso-2,6-diaminoheptanedioate + D-Alanine | cytosol | - | SBO_1879 | -
UDP-N-acetylmuramate:L-alanyl-gamma-D-glutamyl-meso-diaminopimelate-D-alanine ligase | L-alanine-D-glutamate-meso-2,6-diaminoheptanedioate-D-alanine + ATP + UDP-N-acetylmuramate → ADP + H+ + Phosphate + UDP-N-acetylmuramoyl-L-alanyl-D-gamma-glutamyl-meso-2,6-diaminopimelate-D-alanine | cytosol | - | SBO_4213 | -
UDP-N-acetylmuramoyl-L-alanyl-D-gamma-glutamyl-meso-2,6-diaminopimelate-D-alanine L,D-carboxypeptidase | H2O + UDP-N-acetylmuramoyl-L-alanyl-D-gamma-glutamyl-meso-2,6-diaminopimelate-D-alanine → D-Alanine + UDP-N-acetylmuramoyl-L-alanyl-D-gamma-glutamyl-meso-2,6-diaminopimelate | cytosol | - | SBO_1879 | -
N-Acetyl-D-glucosamine(anhydrous)N-Acetylmuramyl-tetrapeptide L,D-carboxypeptidase (periplasmic) | N-Acetyl-D-glucosamine(anhydrous)N-Acetylmuramyl-tetrapeptide + H2O → D-Alanine + N-Acetyl-D-glucosamine(anhydrous)N-Acetylmuramyl-tripeptide | periplasm | - | - | -
GlcNAc-anhMurNAc tetrapeptide transport in via proton symport (periplasm) | N-Acetyl-D-glucosamine(anhydrous)N-Acetylmuramyl-tetrapeptide [periplasm] + H+ [periplasm] → N-Acetyl-D-glucosamine(anhydrous)N-Acetylmuramyl-tetrapeptide [cytosol] + H+ [cytosol] | several | - | SBO_0327 | -
N-Acetyl-D-glucosamine(anhydrous)N-Acetylmuramyl-tetrapeptide amidase | N-Acetyl-D-glucosamine(anhydrous)N-Acetylmuramyl-tetrapeptide + H2O → L-alanine-D-glutamate-meso-2,6-diaminoheptanedioate-D-alanine + N-Acetyl-D-glucosamine(anhydrous)N-Acetylmuramic acid | cytosol | - | SBO_0099 | -
N-Acetyl-D-glucosamine(anhydrous)N-Acetylmuramyl-tetrapeptide L,D-carboxypeptidase | N-Acetyl-D-glucosamine(anhydrous)N-Acetylmuramyl-tetrapeptide + H2O → D-Alanine + N-Acetyl-D-glucosamine(anhydrous)N-Acetylmuramyl-tripeptide | cytosol | - | SBO_1879 | -
N-Acetyl-D-glucosamine(anhydrous)N-Acetylmuramyl-tetrapeptide beta -1,4-N-acetylglucosaminidase | N-Acetyl-D-glucosamine(anhydrous)N-Acetylmuramyl-tetrapeptide + H2O → N-Acetyl-D-glucosamine + 1,6-anhydrous-N-Acetylmuramyl-tetrapeptide | cytosol | - | SBO_1954 | -
anhydrous-N-Acetylmuramyl-tetrapeptide amidase | 1,6-anhydrous-N-Acetylmuramyl-tetrapeptide + H2O → L-alanine-D-glutamate-meso-2,6-diaminoheptanedioate-D-alanine + 1,6-anhydrous-N-Acetylmuramate | cytosol | - | SBO_0099 | -
anhydrous-N-Acetylmuramyl-tetrapeptide L,D-carboxypeptidase | 1,6-anhydrous-N-Acetylmuramyl-tetrapeptide + H2O → D-Alanine + 1,6-anhydrous-N-Acetylmuramyl-tripeptide | cytosol | - | SBO_1879 | -
murein D,D-endopeptidase (murein5px4p) (periplasm) | H2O + two disacharide linked murein units, pentapeptide crosslinked tetrapeptide (A2pm->D-ala) (middle of chain) → two linked disacharide pentapeptide and tetrapeptide murein units (uncrosslinked, middle of chain) | periplasm | - | SBO_3200 or SBO_2365 or SBO_1010 | -
murein D,D-endopeptidase (murein4px4px4p) (periplasm) | H2O + three disacharide linked murein units (tetrapeptide crosslinked tetrapeptide (A2pm->D-ala) & tetrapeptide corsslinked tetrapeptide (A2pm->D-ala)) (middle of chain) → three disacharide linked murein units (tetrapeptide crosslinked tetrapeptide (A2pm->D-ala), one uncrosslinked tetrapaptide) (middle of chain) | periplasm | - | SBO_3200 or SBO_2365 or SBO_1010 | -
murein lytic transglycosylase (murein4px4p4p) (periplasm) | three disacharide linked murein units (tetrapeptide crosslinked tetrapeptide (A2pm->D-ala), one uncrosslinked tetrapaptide) (middle of chain) → N-Acetyl-D-glucosamine(anhydrous)N-Acetylmuramyl-tetrapeptide + two disacharide linked murein units, tetrapeptide corsslinked tetrapeptide (A2pm->D-ala) (middle of chain) | periplasm | - | SBO_2817 or SBO_1880 or SBO_3027 or SBO_2586 or SBO_4455 or SBO_2696 | -
murein D,D-endopeptidase (murein4px4p) (periplasm) | H2O + two disacharide linked murein units, tetrapeptide corsslinked tetrapeptide (A2pm->D-ala) (middle of chain) → two linked disacharide tetrapeptide murein units (uncrosslinked, middle of chain) | periplasm | - | SBO_3200 or SBO_2365 or SBO_1010 | -
murein lytic transglycosylase (murein4p4p) (periplasm) | two linked disacharide tetrapeptide murein units (uncrosslinked, middle of chain) → 2 N-Acetyl-D-glucosamine(anhydrous)N-Acetylmuramyl-tetrapeptide | periplasm | - | SBO_2586 or SBO_3027 or SBO_4455 or SBO_2696 or SBO_2817 or SBO_1880 | -
murein L,D-endopeptidase (murein3px3p) (periplasm) | H2O + two disacharide linked murein units, tripeptide crosslinked tripeptide (A2pm->A2pm) (middle of chain) → two linked disacharide tripeptide murein units (uncrosslinked, middle of chain) | periplasm | - | - | -
murein lytic transglycosylase (murein3p3p) (periplasm) | two linked disacharide tripeptide murein units (uncrosslinked, middle of chain) → 2 N-Acetyl-D-glucosamine(anhydrous)N-Acetylmuramyl-tripeptide | periplasm | - | SBO_1880 or SBO_3027 or SBO_2586 or SBO_4455 or SBO_2696 or SBO_2817 | -
murein L,D-endopeptidase (murein5px3p) (periplasm) | H2O + two disacharide linked murein units, pentapeptide corsslinked tripeptide (A2pm->A2pm) (middle of chain) → two linked disacharide pentapeptide and tripeptide murein units (uncrosslinked, middle of chain) | periplasm | - | - | -

Genes: SBO_1733, SBO_1823, SBO_1822, SBO_1821, SBO_1820, SBO_1879, SBO_1824, SBO_1942, SBO_0099, SBO_2460, SBO_2707, SBO_4287, SBO_1954, SBO_0327, SBO_1569, SBO_1745, SBO_1494, SBO_1744, SBO_0243, SBO_3200, SBO_2365, SBO_1010, SBO_2586, SBO_3027, SBO_4455, SBO_2696, SBO_2817, SBO_1880, SBO_4213